Tepidimicrobiaceae_MAG_04_testmultiplegenomes (TheMEMOLab/SalmonMicrobialGenomeAtlas_SMGA): genome-scale metabolic model of an organism or community that the file does not name
File Tepidimicrobiaceae_MAG_04_testmultiplegenomes.mat in the GitHub repository TheMEMOLab/SalmonMicrobialGenomeAtlas_SMGA.

The model has 811 reactions, 779 metabolites and 488 genes. Metabolites by compartment: cytosol 677, extracellular space 102.
The model file names no subsystems; reactions are grouped by the subsystem or pathway that their identifiers have in BiGG, VMH, KEGG or MetaCyc, so a group may be only a fragment of its pathway.

Subsystems (reactions, genes):
- Reactions with no subsystem: 161, 182
- Transport: 113, 67
- Exchange/demand reaction: 101, 0
- Purine metabolism: 57, 37
- Pyrimidine metabolism: 52, 26
- Fatty acid biosynthesis: 31, 10
- Glycine, serine and threonine metabolism: 17, 20
- Porphyrin and chlorophyll metabolism: 16, 5
- Lipopolysaccharide biosynthesis: 16, 2
- Nicotinate and nicotinamide metabolism: 13, 11
- Arginine and proline metabolism: 13, 19
- Glycolysis / Gluconeogenesis: 12, 11
- Ubiquinone and other terpenoid-quinone biosynthesis: 12, 5
- Terpenoid backbone biosynthesis: 10, 8
- Pantothenate and CoA biosynthesis: 9, 4
- Alanine, aspartate and glutamate metabolism: 9, 13
- Cysteine and methionine metabolism: 9, 15
- One carbon pool by folate: 9, 8
- Amino sugar and nucleotide sugar metabolism: 8, 8
- Lysine biosynthesis: 8, 9
- Pentose phosphate pathway: 8, 9
- Phenylalanine, tyrosine and tryptophan biosynthesis: 8, 8
- Thiamine metabolism: 7, 6
- Peptidoglycan biosynthesis: 7, 8
- Nitrogen metabolism: 6, 4
- Streptomycin biosynthesis: 5, 2
- Histidine metabolism: 5, 6
- biotin biosynthesis I: 5, 3
- Methane metabolism: 4, 3
- Exchange and demand reactions: 3, 0
- D-Glutamine and D-glutamate metabolism: 3, 3
- Valine, leucine and isoleucine degradation: 3, 3
- Propanoate metabolism: 3, 3
- Fructose and mannose metabolism: 3, 3
- Folate biosynthesis: 3, 3
- Riboflavin metabolism: 2, 1
- Vitamin B6 metabolism: 2, 1
- Pyruvate metabolism: 2, 2
- Phenylalanine metabolism: 2, 5
- Galactose metabolism: 2, 2
- D-Alanine metabolism: 2, 4
- Lysine degradation: 2, 2
- Glutathione metabolism: 2, 7
- Glycerophospholipid metabolism: 2, 1
- Carbon fixation in photosynthetic organisms: 2, 3
- Biotin metabolism: 2, 1
- Sulfur metabolism: 2, 2
- Lipoic acid metabolism: 2, 1
- superpathway of chorismate metabolism: 2, 0
- Lipid A-core biosynthesis (E. coli K-12): 2, 0
- (aminomethyl)phosphonate degradation: 1, 0
- iron reduction and absorption: 1, 0
- pyruvate fermentation to acetate and lactate I: 1, 1
- superoxide radicals degradation: 1, 1
- Pentose and glucuronate interconversions: 1, 2
- Taurine and hypotaurine metabolism: 1, 1
- Glyoxylate and dicarboxylate metabolism: 1, 2
- glycerol degradation V: 1, 1
- Glycerolipid metabolism: 1, 1
- Valine, leucine and isoleucine biosynthesis: 1, 0
- sedoheptulose bisphosphate bypass: 1, 1
- L-lysine biosynthesis I: 1, 1
- Butanoate metabolism: 1, 1
- Selenocompound metabolism: 1, 1
- Cyanoamino acid metabolism: 1, 2
- Tryptophan metabolism: 1, 0
- rubber biosynthesis: 1, 2
- poly(ribitol phosphate) wall teichoic acid biosynthesis I (B. subtilis): 1, 1
- ophiobolin F biosynthesis: 1, 1
- long-chain fatty acid activation: 1, 0
- S-adenosyl-L-methionine cycle I: 1, 1
- 9-decynoate biosynthesis: 1, 2
- enterobacterial common antigen biosynthesis: 1, 2
- muropeptide degradation: 1, 1
- ATP biosynthesis: 1, 6
- Citrate cycle (TCA cycle): 1, 8
- S-methyl-5'-thioadenosine degradation III: 1, 2
- thiamine diphosphate biosynthesis I (E. coli): 1, 1
- L-lysine degradation VII: 1, 0
- cytidylyl molybdenum cofactor biosynthesis: 1, 1
- methylerythritol phosphate pathway I: 1, 1
- methanogenesis from H2 and CO2: 1, 1

Biomass reaction GramNegativeBiomass auto biomass: 40.1102 ATP + 35.5403 H2O + 0.00280616 Nicotinamide adenine dinucleotide + 0.00280616 Fe2+ + 0.00280616 Iron (Fe3+) + 0.00280616 Nicotinamide adenine dinucleotide phosphate + 0.00280616 Coenzyme A + 0.0908319 UTP + 0.00280616 FMN + 0.00280616 Flavin adenine dinucleotide oxidized + 0.00280616 Pyridoxal 5'-phosphate + 0.127801 L-Methionine + 0.00280616 S-Adenosyl-L-methionine + 0.179456 L-Serine + 0.219088 L-Glutamate + 0.219088 L-Glutamine + 0.427934 L-Alanine + 0.135407 GTP + 0.200831 L-Aspartate + 0.50987 Glycine + 0.00280616 UDP-N-acetyl-D-glucosamine + 0.285438 L-Lysine + 0.200831 L-Asparagine + 0.00280616 Reduced glutathione + 0.0841036 CTP + 0.00280616 Riboflavin + 0.246697 L-Arginine + 0.00280616 Thiamine diphosphate + 0.184355 L-Proline + 0.154519 L-Phenylalanine + 0.120677 L-Tyrosine + 0.211073 L-Threonine + 0.0761465 L-Cysteine + 0.00280616 5,6,7,8-Tetrahydrofolate + 0.00280616 10-Formyltetrahydrofolate + 0.00280616 5-Methyltetrahydrofolate + 0.00280616 Biotin + 0.0208301 DATP + 0.00280616 Putrescine + 0.0792636 L-Histidine + 0.00280616 Adenosylcobalamin + 0.0112162 DGTP + 0.00280616 Spermidine + 0.0208301 DTTP + 0.0112162 DCTP + 0.00280616 Siroheme + 0.0250106 Undecaprenyl diphosphate + 0.00280616 Protoheme + 0.00280616 Manganese + 0.00280616 Zinc + 0.375389 L-Leucine + 0.352233 L-Valine + 0.241799 L-Isoleucine + 0.00280616 Potassium + 0.00280616 ACP + 0.00280616 Calcium + 0.00280616 Copper + 0.00280616 Sulfate + 0.0472019 L-Tryptophan + 0.0311453 Phosphatidylglycerol (dioctadecanoyl, n-C18:0) + 0.0311453 Cardiolipin (tetraoctadecanoyl, n-C18:0) + 0.00280616 Chloride + 0.00280616 Co2+ + 0.00280616 2-Demethylmenaquinone 8 + 0.0250106 Core oligosaccharide lipid A + 0.00280616 Ubiquinone-8 + 0.00280616 Menaquinone 8 + 0.00280616 Magnesium + 0.0311453 Phosphatidylethanolamine (dioctadecanoyl, n-C18:0) + 0.0250106 PGP + proteinsynth + dnarep + rnatrans => 40 H+ + 40 ADP + 39.9972 Phosphate + Biomass: total + 0.484611 Diphosphate + 0.00280616 5,6-Dimethylbenzimidazole + 0.00280616 Cobinamide + 0.00280616 Apoprotein + 0.0250106 PGPm1